One subsystem of AGORA2 Escherichia coli 10 0833, a genome-scale metabolic model of Escherichia coli 10 0833, version 2.01: 3 reactions and 12 genes.

- 2 H+ + 2 superoxide → Hydrogen peroxide + O2 in the cytosol. Superoxide Dismutase (EC 1.15.1.1), encoded by BD51_RS01745 or (BD51_RS14700 or WP_000007283.1) or (BD51_RS14745 or BD51_RS19055) or WP_001297064.1 or WP_001296937.1.
- Hydrogen peroxide + Reduced thioredoxin → 2 H2O + Oxidized thioredoxin in the cytosol. hydrogen peroxide reductase (thioredoxin) (EC 1.11.1.7), encoded by BD51_RS02380.
- 2 Hydrogen peroxide → 2 H2O + O2 in the cytosol. Hydrogen-Peroxide:Hydrogen-Peroxide Oxidoreductase Ec:1.11.1.6, encoded by (WP_000488340.1 or BD51_RS18585 or BD51_RS01540 or BD51_RS14320) or (BD51_RS14320 or WP_000488340.1 or BD51_RS18585 or BD51_RS01540).

Genes: BD51_RS01745, BD51_RS14700, WP_000007283.1, BD51_RS14745, BD51_RS19055, WP_001297064.1, WP_001296937.1, BD51_RS02380, WP_000488340.1, BD51_RS18585, BD51_RS01540, BD51_RS14320

Subsystem: ROS detoxification